863372.38 (emmamglass/ProbioticsAndWomensHealth): Styrene degradation
Organism: Herbaspirillum huttiense
4 reactions and 13 genes.
The model file names no subsystems; reactions are grouped by the subsystem or pathway that their identifiers have in BiGG, VMH, KEGG or MetaCyc, so a group may be only a fragment of its pathway.
Gene identifiers with a prefix, such as hhf:E2K99_06585, appear to be sequence matches in KEGG and can belong to other species.

reaction | equation | compartment | EC | gene rule | PMID
Acrylamidase | Acrylamide + H2O -> Acrylate + NH3 | cytosol | 3.5.1.4 | hhf:E2K99_06585 or cfl:Cfla_2780 or vei:Veis_0353 or kra:Krad_2081 or lagg:B0E33_10030 or hhf:E2K99_06745 or hhf:E2K99_19340 or hhf:E2K99_14025 | -
rxn03704 | 3-Vinylcatechol + O2 -> 2-Hydroxy-6-oxoocta-2,4,7-trienoate + H+ | cytosol | 1.13.11.2 | azr:CJ010_16550 or apn:Asphe3_22180 | -
2-Hydroxy-6-oxoocta-2,4,7-trienoate formylhydrolase | 2-Hydroxy-6-oxoocta-2,4,7-trienoate + H2O -> H+ + Acrylate + Oxopent-4-enoate | cytosol | 3.7.1.9 | gez:FE251_04640 | -
NIT2 (NITRILASE 2) | NH3 + PACT -> Benzyl cyanide + 2 H2O + H+ | cytosol | 3.5.5.1 | dar:Daro_3329 or hhf:E2K99_04440 | -